Path2Models BMID000000142822: Pentose phosphate pathway
Organism: Chlamydia trachomatis serovar A (strain A2497)
15 reactions and 20 genes.
The model assigns no subsystems; reactions are grouped by the KEGG pathway of their KEGG reaction, so a group may be only a fragment of its pathway. Arrows are two-way because the pipeline did not curate directions.

reaction | equation | compartment | EC | gene rule | PMID
D-fructose-1,6-bisphosphate D-glyceraldehyde-3-phosphate-lyase (glycerone-phosphate-forming) | D-fructofuranose 1,6-bisphosphate(4-) ⇌ D-glyceraldehyde 3-phosphate + glycerone phosphate | intracellular | 4.1.2.13 | CTO_0235 or MetaCyc_GJU4_226_MONOMER | -
Sedoheptulose-7-phosphate:D-glyceraldehyde-3-phosphate glycolaldehyde transferase | sedoheptulose 7-phosphate(2-) + D-glyceraldehyde 3-phosphate ⇌ D-xylulose 5-phosphate(2-) + D-ribose 5-phosphate | intracellular | 2.2.1.1 | CTO_0819 or MetaCyc_GJU4_798_MONOMER | -
D-ribose-5-phosphate aldose-ketose-isomerase | D-ribulose 5-phosphate(2-) ⇌ D-ribose 5-phosphate | intracellular | 5.3.1.20, 5.3.1.6 | CTO_0233 or MetaCyc_GJU4_224_MONOMER | -
D-Ribulose-5-phosphate 3-epimerase | D-xylulose 5-phosphate(2-) ⇌ D-ribulose 5-phosphate(2-) | intracellular | 5.1.3.1 | CTO_0128 or MetaCyc_GJU4_125_MONOMER | -
6-phospho-D-gluconate:NADP+ 2-oxidoreductase (decarboxylating) | CO(2) + D-ribulose 5-phosphate(2-) + NADPH ⇌ 6-phosphonatooxy-D-gluconate + NADP(+) | intracellular | 1.1.1.-, 1.1.1.44 | CTO_0068 or MetaCyc_GJU4_67_MONOMER | -
6-Phospho-D-glucono-1,5-lactone lactonohydrolase | H2O + 6-O-phosphono-D-glucono-1,5-lactone ⇌ H(+) + 6-phosphonatooxy-D-gluconate | intracellular | 3.1.1.31 | CTO_0204 or MetaCyc_GJU4_195_MONOMER | -
D-glucose-6-phosphate:NADP+ 1-oxidoreductase | H(+) + 6-O-phosphono-D-glucono-1,5-lactone + NADPH ⇌ NADP(+) + beta-D-glucose 6-phosphate(2-) | intracellular | 1.1.1.49 | CTO_0203 or MetaCyc_GJU4_194_MONOMER | -
alpha-D-Glucose 6-phosphate ketol-isomerase | alpha-D-glucose 6-phosphate(2-) ⇌ beta-D-glucose 6-phosphate(2-) | intracellular | 5.1.3.15, 5.3.1.9 | CTO_0412 | -
D-glyceraldehyde 3-phosphate:NADP+ oxidoreductase | H2O + NADP(+) + D-glyceraldehyde 3-phosphate ⇌ 2 H(+) + 3-phospho-D-glycerate + NADPH | intracellular | 1.2.1.9 | MetaCyc_GJU4_536_MONOMER | -
D-Fructose 6-phosphate:D-glyceraldehyde-3-phosphate glycolaldehyde transferase | D-xylulose 5-phosphate(2-) + D-erythrose 4-phosphate(2-) ⇌ D-glyceraldehyde 3-phosphate + beta-D-fructofuranose 6-phosphate(2-) | intracellular | 2.2.1.1 | CTO_0819 or MetaCyc_GJU4_798_MONOMER | -
sedoheptulose-7-phosphate:D-glyceraldehyde-3-phosphate glyceronetransferase | D-erythrose 4-phosphate(2-) + beta-D-fructofuranose 6-phosphate(2-) ⇌ sedoheptulose 7-phosphate(2-) + D-glyceraldehyde 3-phosphate | intracellular | 2.2.1.2 | CTO_0335 or MetaCyc_GJU4_327_MONOMER | -
ATP:D-fructose-6-phosphate 1-phosphotransferase | H(+) + D-fructofuranose 1,6-bisphosphate(4-) + ADP ⇌ ATP + beta-D-fructofuranose 6-phosphate(2-) | intracellular | 2.7.1.11 | CTO_0223 | -
alpha-D-Glucose 6-phosphate ketol-isomerase | beta-D-fructofuranose 6-phosphate(2-) ⇌ alpha-D-glucose 6-phosphate(2-) | intracellular | 5.3.1.9 | CTO_0412 or MetaCyc_GJU4_399_MONOMER | -
D-Fructose-1,6-bisphosphate 1-phosphohydrolase | H2O + D-fructofuranose 1,6-bisphosphate(4-) ⇌ beta-D-fructofuranose 6-phosphate(2-) + phosphate | intracellular | 3.1.3.11 | CTO_0223 | -
ADP:D-fructose-6-phosphate 1-phosphotransferase | H(+) + AMP + D-fructofuranose 1,6-bisphosphate(4-) ⇌ ADP + beta-D-fructofuranose 6-phosphate(2-) | intracellular | 2.7.1.146 | CTO_0223 | -